# Glyoxylate and dicarboxylate metabolism - Gordonia sp. NB41Y
KEGG pathway gon00630
Organism: Gordonia sp. NB41Y (Prokaryotes > Bacteria > Actinomycetota > Gordonia)
The steps and any description are KEGG's general ones. This genome's genes are matched to them by orthology.
Only part of this genome's gene assignments is listed here.
Class: Metabolism > Carbohydrate metabolism

[Glyoxylate cycle (module M00012, complete in this genome)]
Step 1: Acetyl-CoA + Oxaloacetate <=> Citrate. Reaction R00351.
Step 2: Citrate <=> cis-Aconitate. Citrate <=> cis-Aconitate + H2O (R01325, EC 4.2.1.3). Catalysed by aconitate hydratase A / 2-methylisocitrate dehydratase: acnA (Q9K23_01135).
Step 3: cis-Aconitate <=> Isocitrate. Isocitrate <=> cis-Aconitate + H2O (R01900, EC 4.2.1.3). Catalysed by aconitate hydratase A / 2-methylisocitrate dehydratase: acnA.
Step 4: Isocitrate => Glyoxylate. Isocitrate <=> Succinate + Glyoxylate (R00479, EC 4.1.3.1). Catalysed by isocitrate/methylisocitrate lyase: aceA (Q9K23_16345).
Step 5: Acetyl-CoA + Glyoxylate => (S)-Malate. Reaction R00472 or R00473 then R10612.
Step 6: (S)-Malate <=> Oxaloacetate. Reaction R00342.

[Further reactions]
* Glycine => L-Serine. 5,10-Methylenetetrahydrofolate + Glycine + H2O <=> Tetrahydrofolate + L-Serine (R00945, EC 2.1.2.1). Catalysed by glycine hydroxymethyltransferase: glyA (Q9K23_05260).
* Glycine => Ammonia. Glycine + Tetrahydrofolate + NAD+ <=> 5,10-Methylenetetrahydrofolate + Ammonia + CO2 + NADH + H+ (R01221, EC 1.4.1.27). Catalysed by dihydrolipoyl dehydrogenase: lpdA (Q9K23_09330); glycine cleavage system T protein (aminomethyltransferase): gcvT (Q9K23_22985).
* L-Glutamate => L-Glutamine. ATP + L-Glutamate + Ammonia <=> ADP + Orthophosphate + L-Glutamine (R00253, EC 6.3.1.2). Catalysed by glutamine synthetase: glnA (Q9K23_22910).
* N-Formylderivatives => Formate. 10-Formyltetrahydrofolate + H2O <=> Formate + Tetrahydrofolate (R00944, EC 3.5.1.10). Catalysed by formyltetrahydrofolate deformylase: purU (Q9K23_17365).

[Modules complete in this genome]
* Glyoxylate cycle (M00012)
